SRR9275468.asm1 (Gibbons-Lab/2021_microbiome_course_data): Stickland Reaction
Organism: an organism or community that the file does not name
4 reactions and 3 genes.
The model file names no subsystems; reactions are grouped by the subsystem or pathway that their identifiers have in BiGG, VMH, KEGG or MetaCyc, so a group may be only a fragment of its pathway.

- (S)-3-Methyl-2-oxopentanoate + L-Glutamate ⇌ 2-Oxoglutarate + L-Isoleucine in the cytosol. Branched-chain-amino-acid transaminase, encoded by k79_106_5.
- 2-Oxoglutarate + D-Alanine ⇌ D-Glutamate + Pyruvate in the cytosol. D-alanine transaminase (EC 2.6.1.21), encoded by k79_142_17.
- (S)-3-Methyl-2-oxopentanoate + Coenzyme A + 4 H+ + Nicotinamide adenine dinucleotide → CO2 + 2-methylbutanoyl-CoA + Nicotinamide adenine dinucleotide - reduced in the cytosol. OIVD2E, no gene assigned.
- 3-Methyl-2-oxobutanoate + Coenzyme A + Oxidized ferredoxin → CO2 + Reduced ferredoxin + H+ + Isobutyryl-CoA in the cytosol. VOR2bE, encoded by k79_327_30.

Genes: k79_142_17, k79_106_5, k79_327_30